Transport, extracellular in Enterococcus faecium TX0133a04 (part 1 of 2)
Subsystem of AGORA2 Enterococcus faecium TX0133a04, a genome-scale metabolic model of Enterococcus faecium TX0133a04, version 2.01. It holds 157 reactions and 195 genes.

- 1,2-Diacyl-sn-glycerol (dioctadecanoyl, n-C18:0) [extracellular space] → 1,2-Diacyl-sn-glycerol (dioctadecanoyl, n-C18:0) [cytosol]. 1,2 diacylglycerol transport (extracellular to cytoplasm, n-C18:0), no gene assigned.
- 1,5-Diaminopentane [cytosol] → 1,5-Diaminopentane [extracellular space]. 1,5-Diaminopentane (cadaverine) export, no gene assigned.
- 2-Oxobutanoate [extracellular space] + H+ [extracellular space] ⇌ 2-Oxobutanoate [cytosol] + H+ [cytosol]. 2-Oxobutanoate transport via proton symport, reversible, no gene assigned.
- Acetaldehyde [extracellular space] ⇌ Acetaldehyde [cytosol]. Acetaldehyde Reversible Transport, no gene assigned. MetaNetX MNXR95212.
- N-acetyl-D-glucosamine [extracellular space] + H+ [extracellular space] → N-acetyl-D-glucosamine [cytosol] + H+ [cytosol]. N-acetylglucosamine transport via proton symport irreversible, no gene assigned.
- N-acetyl-D-glucosamine [extracellular space] + Phosphoenolpyruvate [cytosol] → N-acetyl-D-glucosamine 6-phosphate(2-) [cytosol] + Pyruvate [cytosol]. N-Acetyl-D-glucosamine transport via PEP:Pyr PTS (EC 2.7.1.69), encoded by HMPREF9525_RS08615 and (HMPREF9525_RS08445 or HMPREF9525_RS12300) and unknown gene and (HMPREF9525_RS08445 or HMPREF9525_RS12300). MetaNetX MNXR81468.
- (R)-Acetoin [extracellular space] ⇌ (R)-Acetoin [cytosol]. R acetoin diffusion, no gene assigned.
- Acetate [extracellular space] ⇌ Acetate [cytosol]. acetate transporter, no gene assigned.
- Adenosine [extracellular space] + H+ [extracellular space] ⇌ Adenosine [cytosol] + H+ [cytosol]. Adenosine Transport Cnt3, no gene assigned. MetaNetX MNXR491.
- Adenosylcobalamin [extracellular space] + ATP [cytosol] + H2O [cytosol] → Adenosylcobalamin [cytosol] + ADP [cytosol] + H+ [cytosol] + phosphate [cytosol]. Adenosylcobalamin transport via ABC system, encoded by 749523.3.1237_58.peg. MetaNetX MNXR79875.
- L-alanyl-L-aspartate [extracellular space] + ATP [cytosol] + H2O [cytosol] → ADP [cytosol] + L-alanyl-L-aspartate [cytosol] + H+ [cytosol] + phosphate [cytosol]. L-alanyl-L-aspartate transport via ABC system, encoded by (HMPREF9525_RS01510 or HMPREF9525_RS12955) or (HMPREF9525_RS12965 or HMPREF9525_RS01520) or (HMPREF9525_RS01505 or HMPREF9525_RS12960) or (HMPREF9525_RS12980 or HMPREF9525_RS01525). MetaNetX MNXR66728.
- L-alanyl-L-glutamine [extracellular space] + ATP [cytosol] + H2O [cytosol] → ADP [cytosol] + L-alanyl-L-glutamine [cytosol] + H+ [cytosol] + phosphate [cytosol]. L-alanyl-L-glutamine transport via ABC system, encoded by (HMPREF9525_RS01510 or HMPREF9525_RS12955) or (HMPREF9525_RS01520 or HMPREF9525_RS12965) or (HMPREF9525_RS12960 or HMPREF9525_RS01505) or (HMPREF9525_RS01525 or HMPREF9525_RS12980). MetaNetX MNXR66733.
- L-alanyl-L-glutamate [extracellular space] + ATP [cytosol] + H2O [cytosol] → ADP [cytosol] + L-alanyl-L-glutamate [cytosol] + H+ [cytosol] + phosphate [cytosol]. L-alanyl-L-glutamate transport via ABC system, encoded by (HMPREF9525_RS01510 or HMPREF9525_RS12955) or (HMPREF9525_RS12965 or HMPREF9525_RS01520) or (HMPREF9525_RS01505 or HMPREF9525_RS12960) or (HMPREF9525_RS12980 or HMPREF9525_RS01525). MetaNetX MNXR27782.
- L-alanylglycine [extracellular space] + ATP [cytosol] + H2O [cytosol] → ADP [cytosol] + L-alanylglycine [cytosol] + H+ [cytosol] + phosphate [cytosol]. L-alanylglycine transport via ABC system, encoded by (HMPREF9525_RS12955 or HMPREF9525_RS01510) or (HMPREF9525_RS01520 or HMPREF9525_RS12965) or (HMPREF9525_RS01505 or HMPREF9525_RS12960) or (HMPREF9525_RS12980 or HMPREF9525_RS01525). MetaNetX MNXR66734.
- L-alanyl-L-histidine [extracellular space] + ATP [cytosol] + H2O [cytosol] → ADP [cytosol] + L-alanyl-L-histidine [cytosol] + H+ [cytosol] + phosphate [cytosol]. L-alanyl-L-histidine transport via ABC system, encoded by (HMPREF9525_RS12955 or HMPREF9525_RS01510) or (HMPREF9525_RS12965 or HMPREF9525_RS01520) or (HMPREF9525_RS01505 or HMPREF9525_RS12960) or (HMPREF9525_RS01525 or HMPREF9525_RS12980). MetaNetX MNXR66735.
- L-alanyl-L-leucine [extracellular space] + ATP [cytosol] + H2O [cytosol] → ADP [cytosol] + L-alanyl-L-leucine [cytosol] + H+ [cytosol] + phosphate [cytosol]. L-alanyl-L-leucine transport via ABC system, encoded by (HMPREF9525_RS01510 or HMPREF9525_RS12955) or (HMPREF9525_RS12965 or HMPREF9525_RS01520) or (HMPREF9525_RS12960 or HMPREF9525_RS01505) or (HMPREF9525_RS01525 or HMPREF9525_RS12980). MetaNetX MNXR66736.
- L-alanine [extracellular space] ⇌ L-alanine [cytosol]. Transport of Alanine via Pat4, encoded by 749523.3.1166.peg or 749523.3.1399.peg or 749523.3.1592.peg.
- L-alanyl-L-threonine [extracellular space] + ATP [cytosol] + H2O [cytosol] → ADP [cytosol] + L-alanyl-L-threonine [cytosol] + H+ [cytosol] + phosphate [cytosol]. L-alanyl-L-threonine transport via ABC system, encoded by (HMPREF9525_RS01510 or HMPREF9525_RS12955) or (HMPREF9525_RS01520 or HMPREF9525_RS12965) or (HMPREF9525_RS01505 or HMPREF9525_RS12960) or (HMPREF9525_RS01525 or HMPREF9525_RS12980). MetaNetX MNXR79909.
- Arbutin [extracellular space] + Phosphoenolpyruvate [cytosol] → Arbutin 6-phosphate [cytosol] + Pyruvate [cytosol]. arbutin transport via PEP:Pyr PTS, encoded by HMPREF9525_RS08615 and (HMPREF9525_RS04970 or HMPREF9525_RS10005 or HMPREF9525_RS03595) and (HMPREF9525_RS03595 or HMPREF9525_RS10005 or HMPREF9525_RS04970) and (HMPREF9525_RS04970 or HMPREF9525_RS10005 or HMPREF9525_RS03595) and unknown gene. MetaNetX MNXR27756.
- L-arabinose [extracellular space] + ATP [cytosol] + H2O [cytosol] → ADP [cytosol] + L-arabinose [cytosol] + H+ [cytosol] + phosphate [cytosol]. L-arabinose transport via ABC system (EC 3.6.3.17), encoded by (HMPREF9525_RS13190 and HMPREF9525_RS13180 and HMPREF9525_RS13185) or HMPREF9525_RS12905 or HMPREF9525_RS06455 or HMPREF9525_RS06460 or HMPREF9525_RS06465. MetaNetX MNXR774.
- L-arabinose [extracellular space] + H+ [extracellular space] ⇌ L-arabinose [cytosol] + H+ [cytosol]. L-arabinose transport via proton symport, encoded by HMPREF9525_RS04605. MetaNetX MNXR775.
- L-arginine [extracellular space] + H+ [extracellular space] → L-arginine [cytosol] + H+ [cytosol]. L arginine transport in via proton symport, no gene assigned. MetaNetX MNXR786.
- L-arginine [extracellular space] + Ornithine [cytosol] ⇌ L-arginine [cytosol] + Ornithine [extracellular space]. Y+Lat2 Utilized Transport, encoded by 749523.3.1178.peg or 749523.3.1983.peg or 749523.3.979.peg. MetaNetX MNXR30738.
- Arsenobetaine [extracellular space] + ATP [cytosol] + H2O [cytosol] → ADP [cytosol] + Arsenobetaine [cytosol] + H+ [cytosol] + phosphate [cytosol]. arsenobetaine transport in via ABC system, encoded by HMPREF9525_RS09185 and HMPREF9525_RS09185 and HMPREF9525_RS09180. MetaNetX MNXR79898.
- ATP [cytosol] + Biotin [extracellular space] + H2O [cytosol] → ADP [cytosol] + Biotin [cytosol] + H+ [cytosol] + phosphate [cytosol]. Biotin transport via ABC system, encoded by 749523.3.1378_16.peg. MetaNetX MNXR27598.
- calcium(2+) [extracellular space] + H+ [cytosol] → calcium(2+) [cytosol] + H+ [extracellular space]. Calcium transport via proton antiport, irreversible, no gene assigned. MetaNetX MNXR1036.
- ATP [cytosol] + Cadmium [cytosol] + H2O [cytosol] → ADP [cytosol] + Cadmium [extracellular space] + H+ [cytosol] + phosphate [cytosol]. cadmium transport out via ABC system (EC 3.6.3.3, 3.6.3.46), encoded by HMPREF9525_RS00995 or HMPREF9525_RS06680 or HMPREF9525_RS12580 or HMPREF9525_RS08475. MetaNetX MNXR19981.
- Cadmium [cytosol] + H+ [extracellular space] + potassium [extracellular space] ⇌ Cadmium [extracellular space] + H+ [cytosol] + potassium [cytosol]. cadmium transport out via antiport, reversible, encoded by HMPREF9525_RS11100. MetaNetX MNXR79902.
- potassium [extracellular space] ⇌ potassium [cytosol]. potassium transport via uniport reversible (facilitated diffusion), no gene assigned. MetaNetX MNXR3189.
- H+ [extracellular space] + potassium [cytosol] → H+ [cytosol] + potassium [extracellular space]. potassium proton antiporter irreversible, encoded by (HMPREF9525_RS01955 or HMPREF9525_RS03705) or HMPREF9525_RS11080.
- H+ [extracellular space] + potassium [extracellular space] + Zinc [cytosol] ⇌ H+ [cytosol] + potassium [cytosol] + Zinc [extracellular space]. Zinc transport out via antiport, encoded by HMPREF9525_RS11100. MetaNetX MNXR27629.
- ATP [cytosol] + H2O [cytosol] + Zinc [extracellular space] → ADP [cytosol] + H+ [cytosol] + phosphate [cytosol] + Zinc [cytosol]. zinc transport via ABC system (EC 3.6.3.5), encoded by HMPREF9525_RS04245 and HMPREF9525_RS04250 and HMPREF9525_RS04240. MetaNetX MNXR5385.
- cellobiose [extracellular space] + Phosphoenolpyruvate [cytosol] → 6-Phospho-beta-D-glucosyl-(1,4)-D-glucose [cytosol] + Pyruvate [cytosol]. cellobiose transport via PEPPyr PTS, encoded by ((HMPREF9525_RS09530 or HMPREF9525_RS02410 or HMPREF9525_RS07700 or HMPREF9525_RS07725 or HMPREF9525_RS13215 or HMPREF9525_RS11910 or HMPREF9525_RS08430 or HMPREF9525_RS07720) and (HMPREF9525_RS13225 or HMPREF9525_RS02415 or HMPREF9525_RS07715)) or (HMPREF9525_RS10185 or HMPREF9525_RS13235 or HMPREF9525_RS07710 or HMPREF9525_RS02420). MetaNetX MNXR66727.
- ATP [cytosol] + L-cysteinylglycine [extracellular space] + H2O [cytosol] → ADP [cytosol] + L-cysteinylglycine [cytosol] + H+ [cytosol] + phosphate [cytosol]. L-cysteinylglycine transport via ABC system, encoded by (HMPREF9525_RS12955 or HMPREF9525_RS01510) or (HMPREF9525_RS01520 or HMPREF9525_RS12965) or (HMPREF9525_RS01505 or HMPREF9525_RS12960) or (HMPREF9525_RS12980 or HMPREF9525_RS01525). MetaNetX MNXR1130.
- ATP [cytosol] + Choline [extracellular space] + H2O [cytosol] → ADP [cytosol] + Choline [cytosol] + H+ [cytosol] + phosphate [cytosol]. choline transport via ABC system, encoded by HMPREF9525_RS07305 and HMPREF9525_RS07300 and HMPREF9525_RS07315 and HMPREF9525_RS07310. MetaNetX MNXR1145.
- Choline [extracellular space] + H+ [extracellular space] ⇌ Choline [cytosol] + H+ [cytosol]. choline transport via proton symport, reversible, encoded by HMPREF9525_RS01945. MetaNetX MNXR1146.
- ATP [cytosol] + Choline sulfate [extracellular space] + H2O [cytosol] → ADP [cytosol] + Choline sulfate [cytosol] + H+ [cytosol] + phosphate [cytosol]. Choline ABC transport, encoded by HMPREF9525_RS07310 and HMPREF9525_RS07300 and HMPREF9525_RS07305 and HMPREF9525_RS07315. MetaNetX MNXR1157.
- CO2 [extracellular space] ⇌ CO2 [cytosol]. CO2 Transporter via Diffusion, no gene assigned. MetaNetX MNXR96810.
- Co2+ [cytosol] ⇌ Co2+ [extracellular space]. cobalt transport in/out via permease (no H+), encoded by HMPREF9525_RS02540. MetaNetX MNXR82021.
- ATP [cytosol] + L-Carnitine [extracellular space] + H2O [cytosol] → ADP [cytosol] + L-Carnitine [cytosol] + H+ [cytosol] + phosphate [cytosol]. L-carnitine transport via ABC system, encoded by HMPREF9525_RS07315 and HMPREF9525_RS07300 and HMPREF9525_RS07305 and HMPREF9525_RS07310. MetaNetX MNXR93923.
- ATP [cytosol] + crotonobetaine [extracellular space] + H2O [cytosol] → ADP [cytosol] + crotonobetaine [cytosol] + H+ [cytosol] + phosphate [cytosol]. Crotono-betaine ABC transport, encoded by HMPREF9525_RS09185 and HMPREF9525_RS09180 and HMPREF9525_RS09185. MetaNetX MNXR1315.
- D-alanine [extracellular space] + H+ [extracellular space] ⇌ D-alanine [cytosol] + H+ [cytosol]. D-Alanine Transport via Proton Symport, encoded by HMPREF9525_RS07785 or (HMPREF9525_RS07785 and unknown gene). MetaNetX MNXR97135.
- ATP [cytosol] + Gemcitabine [extracellular space] + H2O [cytosol] → ADP [cytosol] + Gemcitabine [cytosol] + H+ [cytosol] + phosphate [cytosol]. Gemcitabine (2,2-difluorodeoxycytidine) Purine nucleoside ABC transporter, no gene assigned.
- 2,2-Difluorodeoxyuridine [cytosol] → 2,2-Difluorodeoxyuridine [extracellular space]. 2,2-Difluorodeoxyuridine export, no gene assigned.
- L-dopa [extracellular space] + Dopamine [cytosol] ⇌ L-dopa [cytosol] + Dopamine [extracellular space]. L-Dopa/Dopamine antiport, encoded by 749523.3.1591.peg or 749523.3.2362.peg.
- L-dopa [extracellular space] + Dopamine [cytosol] + H+ [cytosol] + Sodium [extracellular space] ⇌ L-dopa [cytosol] + Dopamine [extracellular space] + H+ [extracellular space] + Sodium [cytosol]. L-Dopa/Dopamine antiport via Na+ and proton, encoded by 749523.3.2361.peg.
- ATP [cytosol] + 2-deoxy-D-ribose [extracellular space] + H2O [cytosol] → ADP [cytosol] + 2-deoxy-D-ribose [cytosol] + H+ [cytosol] + phosphate [cytosol]. Deoxyribose transport via ABC system, encoded by unknown genes and HMPREF9525_RS10445 and unknown gene. MetaNetX MNXR53371.
- H+ [extracellular space] + D-serine [extracellular space] ⇌ H+ [cytosol] + D-serine [cytosol]. d_Serine transport via proton symport, encoded by HMPREF9525_RS07785. MetaNetX MNXR1803.
- H+ [extracellular space] + D-lactate [extracellular space] ⇌ H+ [cytosol] + D-lactate [cytosol]. D-Lactate Transport via Proton Symport, no gene assigned. MetaNetX MNXR97838.
- Ethanol [extracellular space] + H+ [extracellular space] ⇌ Ethanol [cytosol] + H+ [cytosol]. ethanol reversible transport via proton symport, no gene assigned.
- ATP [cytosol] + Fe2+ [extracellular space] + H2O [cytosol] → ADP [cytosol] + Fe2+ [cytosol] + H+ [cytosol] + phosphate [cytosol]. iron (II) transport via ABC system, encoded by HMPREF9525_RS09165 or feoB. MetaNetX MNXR2211.
- ATP [cytosol] + Fe3+ [extracellular space] + H2O [cytosol] → ADP [cytosol] + Fe3+ [cytosol] + H+ [cytosol] + phosphate [cytosol]. iron (III) transport via ABC system (EC 3.6.3.30), no gene assigned. MetaNetX MNXR2227.
- ATP [cytosol] + Ferrichrome [extracellular space] + H2O [cytosol] → ADP [cytosol] + Ferrichrome [cytosol] + H+ [cytosol] + phosphate [cytosol]. Ferrichrome transport via ABC module, encoded by HMPREF9525_RS01570 and HMPREF9525_RS01560 and HMPREF9525_RS01575. MetaNetX MNXR2233.
- Formate [extracellular space] + H+ [extracellular space] ⇌ Formate [cytosol] + H+ [cytosol]. formate transport in via proton symport, encoded by HMPREF9525_RS06750. MetaNetX MNXR2278.
- D-Fructose [extracellular space] + Phosphoenolpyruvate [cytosol] → D-Fructose 1-phosphate [cytosol] + Pyruvate [cytosol]. D-fructose transport via PEP:Pyr PTS, encoded by HMPREF9525_RS08615 and (HMPREF9525_RS02845 or HMPREF9525_RS10710) and (HMPREF9525_RS02845 or HMPREF9525_RS10710) and unknown gene and (HMPREF9525_RS02850 or HMPREF9525_RS02845 or HMPREF9525_RS10710). MetaNetX MNXR82881.
- D-Fructose [extracellular space] ⇌ D-Fructose [cytosol]. Transport of D-Fructose via Uniport, no gene assigned. MetaNetX MNXR99663.
- galactitol [extracellular space] + Phosphoenolpyruvate [cytosol] → Galactitol 1-phosphate [cytosol] + Pyruvate [cytosol]. Galactitol transport via PEP:Pyr PTS, encoded by HMPREF9525_RS08615 and HMPREF9525_RS09485 and HMPREF9525_RS09490 and HMPREF9525_RS09495 and unknown gene. MetaNetX MNXR2532.
- ATP [cytosol] + D-Galactose [extracellular space] + H2O [cytosol] → ADP [cytosol] + D-Galactose [cytosol] + H+ [cytosol] + phosphate [cytosol]. D-galactose transport via ABC system (EC 3.6.3.17), no gene assigned. MetaNetX MNXR50923.
- D-Galactose [extracellular space] ⇌ D-Galactose [cytosol]. Galactose Transport (Uniport), no gene assigned. MetaNetX MNXR100025.
- D-Galactose [extracellular space] + 2 H+ [extracellular space] → D-Galactose [cytosol] + 2 H+ [cytosol]. D-Galactose Transport via Proton Symport, encoded by HMPREF9525_RS04605.
- D-Glucosamine [extracellular space] + Phosphoenolpyruvate [cytosol] → D-Glucosamine 6-phosphate [cytosol] + Pyruvate [cytosol]. D-glucosamine transport via PEP:Pyr PTS, encoded by unknown gene and HMPREF9525_RS08615. MetaNetX MNXR2545.
- ATP [cytosol] + gamma-butyrobetaine [extracellular space] + H2O [cytosol] → ADP [cytosol] + gamma-butyrobetaine [cytosol] + H+ [cytosol] + phosphate [cytosol]. gbbtn[c] ABC transport, encoded by HMPREF9525_RS09185 and HMPREF9525_RS09180 and HMPREF9525_RS09185. MetaNetX MNXR93926.
- ATP [cytosol] + D-glucose [extracellular space] + H2O [cytosol] → ADP [cytosol] + D-glucose [cytosol] + H+ [cytosol] + phosphate [cytosol]. D-glucose transport via ABC system (EC 3.6.3.17), encoded by (HMPREF9525_RS13190 and HMPREF9525_RS13180 and HMPREF9525_RS13185) or HMPREF9525_RS12905. MetaNetX MNXR93922.
- D-glucose [extracellular space] + Phosphoenolpyruvate [cytosol] → D-Glucose 6-phosphate [cytosol] + Pyruvate [cytosol]. D-glucose transport via PEP:Pyr PTS, encoded by (HMPREF9525_RS08615 and unknown genes or (HMPREF9525_RS11585 and HMPREF9525_RS11585). MetaNetX MNXR93928.
- ATP [cytosol] + L-glutamine [extracellular space] + H2O [cytosol] → ADP [cytosol] + L-glutamine [cytosol] + H+ [cytosol] + phosphate [cytosol]. L-glutamine transport via ABC system (EC 3.6.3.21), encoded by unknown gene and HMPREF9525_RS11475 and unknown gene. MetaNetX MNXR2704.
- 4-Aminobutanoate [cytosol] + L-glutamate [extracellular space] ⇌ 4-Aminobutanoate [extracellular space] + L-glutamate [cytosol]. 4-aminobutyrate/glutamate antiport, encoded by HMPREF9525_RS06970. MetaNetX MNXR31598.
- ATP [cytosol] + Glycyl-L-asparagine [extracellular space] + H2O [cytosol] → ADP [cytosol] + Glycyl-L-asparagine [cytosol] + H+ [cytosol] + phosphate [cytosol]. Glycyl-L-asparagine transport via ABC system, encoded by (HMPREF9525_RS01510 or HMPREF9525_RS12955) or (HMPREF9525_RS12965 or HMPREF9525_RS01520) or (HMPREF9525_RS12960 or HMPREF9525_RS01505) or (HMPREF9525_RS01525 or HMPREF9525_RS12980). MetaNetX MNXR66738.
- ATP [cytosol] + Glycyl-L-aspartate [extracellular space] + H2O [cytosol] → ADP [cytosol] + Glycyl-L-aspartate [cytosol] + H+ [cytosol] + phosphate [cytosol]. Glycyl-L-aspartate transport via ABC system, encoded by (HMPREF9525_RS12955 or HMPREF9525_RS01510) or (HMPREF9525_RS01520 or HMPREF9525_RS12965) or (HMPREF9525_RS01505 or HMPREF9525_RS12960) or (HMPREF9525_RS01525 or HMPREF9525_RS12980). MetaNetX MNXR66732.
- ATP [cytosol] + glycine betaine [extracellular space] + H2O [cytosol] → ADP [cytosol] + glycine betaine [cytosol] + H+ [cytosol] + phosphate [cytosol]. Glycine betaine transport via ABC system, encoded by (HMPREF9525_RS09180 and HMPREF9525_RS09185 and HMPREF9525_RS09185) or HMPREF9525_RS03410 or HMPREF9525_RS03405 or HMPREF9525_RS09180. MetaNetX MNXR2744.
- ATP [cytosol] + Gly-Cys [extracellular space] + H2O [cytosol] → ADP [cytosol] + Gly-Cys [cytosol] + H+ [cytosol] + phosphate [cytosol]. Gly-Cys ABC transporter, encoded by (HMPREF9525_RS01510 or HMPREF9525_RS12955) or (HMPREF9525_RS12965 or HMPREF9525_RS01520) or (HMPREF9525_RS01505 or HMPREF9525_RS12960) or (HMPREF9525_RS12980 or HMPREF9525_RS01525). MetaNetX MNXR29608.
- Glycerol [cytosol] ⇌ Glycerol [extracellular space]. Glycerol Transport via Channel, encoded by HMPREF9525_RS03550 or HMPREF9525_RS06705. MetaNetX MNXR100343.
- ATP [cytosol] + Glycyl-L-glutamine [extracellular space] + H2O [cytosol] → ADP [cytosol] + Glycyl-L-glutamine [cytosol] + H+ [cytosol] + phosphate [cytosol]. Glycyl-L-glutamine transport via ABC system, encoded by (HMPREF9525_RS12955 or HMPREF9525_RS01510) or (HMPREF9525_RS12965 or HMPREF9525_RS01520) or (HMPREF9525_RS01505 or HMPREF9525_RS12960) or (HMPREF9525_RS12980 or HMPREF9525_RS01525). MetaNetX MNXR66739.
- ATP [cytosol] + Glycyl-L-glutamate [extracellular space] + H2O [cytosol] → ADP [cytosol] + Glycyl-L-glutamate [cytosol] + H+ [cytosol] + phosphate [cytosol]. Glycyl-L-glutamate transport via ABC system, encoded by (HMPREF9525_RS12955 or HMPREF9525_RS01510) or (HMPREF9525_RS12965 or HMPREF9525_RS01520) or (HMPREF9525_RS12960 or HMPREF9525_RS01505) or (HMPREF9525_RS12980 or HMPREF9525_RS01525). MetaNetX MNXR66729.
- Glycylleucine [extracellular space] + H+ [extracellular space] → Glycylleucine [cytosol] + H+ [cytosol]. Transport of Glycylleucine by the Apical Pept1 Amino Acid Transporters, encoded by (HMPREF9525_RS12955 or HMPREF9525_RS01510) or (HMPREF9525_RS12965 or HMPREF9525_RS01520) or (HMPREF9525_RS12960 or HMPREF9525_RS01505) or (HMPREF9525_RS01525 or HMPREF9525_RS12980). MetaNetX MNXR100350.
- ATP [cytosol] + Glycyl-L-methionine [extracellular space] + H2O [cytosol] → ADP [cytosol] + Glycyl-L-methionine [cytosol] + H+ [cytosol] + phosphate [cytosol]. Glycyl-L-methionine transport via ABC system, encoded by (HMPREF9525_RS01510 or HMPREF9525_RS12955) or (HMPREF9525_RS01520 or HMPREF9525_RS12965) or (HMPREF9525_RS01505 or HMPREF9525_RS12960) or (HMPREF9525_RS01525 or HMPREF9525_RS12980). MetaNetX MNXR66730.
- ATP [cytosol] + Glycylphenylalanine [extracellular space] + H2O [cytosol] → ADP [cytosol] + Glycylphenylalanine [cytosol] + H+ [cytosol] + phosphate [cytosol]. Glycyl-L-phenylalanine transport via ABC system, encoded by (HMPREF9525_RS01510 or HMPREF9525_RS12955) or (HMPREF9525_RS01520 or HMPREF9525_RS12965) or (HMPREF9525_RS01505 or HMPREF9525_RS12960) or (HMPREF9525_RS12980 or HMPREF9525_RS01525). MetaNetX MNXR29610.